Path2Models BMID000000140995: Biotin metabolism
Organism: Caldicellulosiruptor bescii (strain ATCC BAA-1888 / DSM 6725 / Z-1320)
11 reactions and 10 genes.
The model assigns no subsystems; reactions are grouped by the KEGG pathway of their KEGG reaction, so a group may be only a fragment of its pathway. Arrows are two-way because the pipeline did not curate directions.

1. Biotinyl-5'-AMP:apo-[carboxylase] ligase (AMP-forming), EC 6.3.4.10, 6.3.4.11, 6.3.4.15, 6.3.4.9
   H(+) + AMP + Holo-[carboxylase] <=> biotinyl-5'-AMP + Apo-[carboxylase]  (intracellular)
   Genes: ATHE_RS01025 [Athe_0209]

2. biotin:CoA ligase (AMP-forming), EC 6.2.1.11, 6.3.4.10, 6.3.4.11, 6.3.4.15, 6.3.4.9
   H(+) + ATP + biotin <=> diphosphate(3-) + biotinyl-5'-AMP  (intracellular)
   Genes: ATHE_RS01025 [Athe_0209]

3. dethiobiotin:sulfur sulfurtransferase, EC 2.8.1.6
   2 H(+) + dethiobiotin(1-) + 2 S-adenosyl-L-methionine + 2 e(-) + a sulfur acceptor <=> biotin + 2 5'-deoxyadenosine + 2 L-methionine zwitterion  (intracellular)
   Genes: bioB [Athe_2541] or hydE [Athe_2647]

4. 7,8-Diaminononanoate:carbon-dioxide cyclo-ligase, EC 6.3.3.3
   3 H(+) + dethiobiotin(1-) + ADP + phosphate <=> 7,8-diaminononanoate cation + CO(2) + ATP  (intracellular)
   Genes: bioD [Athe_2543] or MetaCyc_GH8H_2592_MONOMER

5. glutaryl-[acp]-methyl-ester:malonyl-[acyl-carrier protein] C-acyltransferase (decarboxylating), EC 2.3.1.179, 2.3.1.41
   CO(2) + holo-[acyl-carrier protein] + 3-Ketopimeloyl-[acp] methyl ester <=> carboxyacetyl-[acyl-carrier protein] + Glutaryl-[acp] methyl ester  (intracellular)
   Genes: fabF [Athe_1158]

6. malonyl-[acyl-carrier protein]-methyl-ester:malonyl-[acyl-carrier protein] C-acyltransferase, EC 2.3.1.179, 2.3.1.41
   CO(2) + holo-[acyl-carrier protein] + 3-Ketoglutaryl-[acp] methyl ester <=> carboxyacetyl-[acyl-carrier protein] + Malonyl-[acp] methyl ester  (intracellular)
   Genes: fabF [Athe_1158]

7. S-Adenosyl-L-methionine:8-amino-7-oxononanoate aminotransferase, EC 2.6.1.62
   8-amino-7-oxononanoic acid zwitterion + S-adenosyl-L-methionine <=> 7,8-diaminononanoate cation + S-adenosyl-4-methylthio-2-oxobutanoate  (intracellular)
   Genes: bioA [Athe_2542] or MetaCyc_GH8H_2591_MONOMER

8. 3-hydroxyglutaryl-[acp]-methyl-ester:NADP+ oxidoreductase, EC 1.1.1.100
   H(+) + NADPH + 3-Ketoglutaryl-[acp] methyl ester <=> NADP(+) + 3-Hydroxyglutaryl-[acp] methyl ester  (intracellular)
   Genes: fabG [Athe_1156]

9. 3-hydroxyglutaryl-[acp]-methyl-ester hydro-lyase, EC 4.2.1.59
   H2O + Enoylglutaryl-[acp] methyl ester <=> 3-Hydroxyglutaryl-[acp] methyl ester  (intracellular)
   Genes: fabZ [Athe_2047]

10. 3-hydroxypimeloyl-[acp]-methyl-ester:NADP+ oxidoreductase, EC 1.1.1.100
   H(+) + NADPH + 3-Ketopimeloyl-[acp] methyl ester <=> NADP(+) + 3-Hydroxypimeloyl-[acp] methyl ester  (intracellular)
   Genes: fabG [Athe_1156]

11. 3-hydroxypimeloyl-[acp]-methyl-ester hydro-lyase, EC 4.2.1.59
   H2O + Enoylpimeloyl-[acp] methyl ester <=> 3-Hydroxypimeloyl-[acp] methyl ester  (intracellular)
   Genes: fabZ [Athe_2047]